Pathway: Inositol phosphate metabolism - Pseudomonas protegens CHA0
KEGG pathway pprc00562
Organism: Pseudomonas protegens CHA0 (Prokaryotes > Bacteria > other Gammaproteobacteria > Pseudomonas)
Projected from a reference pathway through KEGG orthologs, so not all of it need apply to this organism.
Class: Metabolism > Carbohydrate metabolism

## Reactions
- 1D-myo-Inositol 3-phosphate => myo-Inositol. 1D-myo-Inositol 3-phosphate + H2O <=> myo-Inositol + Orthophosphate (R01187, EC 3.1.3.25). Catalysed by myo-inositol-1(or 4)-monophosphatase: suhB (PFLCHA0_c49530).
- 1-Phosphatidyl-D-myo-inositol => Inositol 1-phosphate. 1-Phosphatidyl-D-myo-inositol + H2O <=> Inositol 1-phosphate + 1,2-Diacyl-sn-glycerol (R03332, EC 3.1.4.3). Catalysed by phospholipase C: plcN (PFLCHA0_c31570).
- Inositol 1-phosphate => myo-Inositol. Inositol 1-phosphate + H2O <=> myo-Inositol + Orthophosphate (R01185, EC 3.1.3.25). Catalysed by myo-inositol-1(or 4)-monophosphatase: suhB.
- myo-Inositol 4-phosphate => myo-Inositol. myo-Inositol 4-phosphate + H2O <=> myo-Inositol + Orthophosphate (R01186, EC 3.1.3.25). Catalysed by myo-inositol-1(or 4)-monophosphatase: suhB.
- Phytic acid => D-myo-Inositol 1,2,4,5,6-pentakisphosphate. Phytic acid + H2O <=> D-myo-Inositol 1,2,4,5,6-pentakisphosphate + Orthophosphate (R03371, EC 3.1.3.8). Catalysed by 3-phytase: phyC (PFLCHA0_c37590).
